One subsystem of AGORA2 Pseudomonas aeruginosa PGPR2, a genome-scale metabolic model of Pseudomonas aeruginosa PGPR2, version 2.01: 5 reactions and 5 genes.
Reactions are grouped by the subsystem they have in other AGORA2 strains.

1. Propanoate:CoA ligase (AMP-forming) irreversible
   ATP + H+ + Propionate → Propinol adenylate + Diphosphate  (cytoplasm)
   Genes: PGPR2_27270

2. Propinol Adenylate:Coa Ligase (AMP-Forming) Ec:6.2.1.17 Ec:6.2.1.1
   Propinol adenylate + CoA ⇌ AMP + H+ + Propanoyl-CoA  (cytoplasm)
   Genes: PGPR2_27270

3. ATP:(R)-Glycerate 3-Phosphotransferase Ec:2.7.1.31
   ATP + D-glycerate → 3-Phospho-D-glycerate + ADP + H+  (cytoplasm)
   Genes: PGPR2_20455 or PGPR2_22590

4. Isocitrate:NADP+ Oxidoreductase (Decarboxylating) Ec:1.1.1.42
   Isocitrate + NADP+ ⇌ oxalatosuccinate(3-) + H+ + NADPH  (cytoplasm)
   Genes: PGPR2_13855 or PGPR2_13850

5. Oxalosuccinate:NADP+ Oxidoreductase (Decarboxylating) Ec:1.1.1.42
   oxalatosuccinate(3-) + H+ → 2-Oxoglutarate + CO2  (cytoplasm)
   Genes: PGPR2_13850 or PGPR2_13855

Genes: PGPR2_13850, PGPR2_13855, PGPR2_27270, PGPR2_20455, PGPR2_22590

Subsystem: Unassigned